One subsystem of ptrich_4.1_plastid_Thylakoid_Reconstruction_ComplexFix_070224 (samseaver/RNASeq_Enzyme_Abundance), a genome-scale metabolic model of an organism or community that the file does not name: 3 reactions and 10 genes.
The model file names no subsystems; reactions are grouped by the subsystem or pathway that their identifiers have in BiGG, VMH, KEGG or MetaCyc, so a group may be only a fragment of its pathway.

- O-(S-9Z-hexadecenoylpantetheine-4'-phosphoryl)-L-serine residue + Malonyl-acyl-carrierprotein- <=> 3-oxo-cis-vaccenoyl-ACPs + CO2 + ACP in the d0. (Z)-hexadec-11-enoyl-[acyl-carrier protein]:malonyl-[acyl-carrier protein] C-acyltransferase (decarboxylating) (EC 2.3.1.179), encoded by Potri.011G079700 or Potri.004G131500.
- Cis-vaccenoyl-ACPs + H2O <=> (11Z)-octadec-11-enoate + H+ + ACP in the d0. RXN-9555 (EC 3.1.2.14), encoded by Potri.018G072700 or Potri.006G157200 or Potri.002G245600 or Potri.006G155800.
- NAD + Cis-vaccenoyl-ACPs <=> NADH + H+ + a ( 2-trans-11-cis)-octadeca-2,11-dienoyl-[acyl-carrier protein] in the d0. 1.3.1.9-RXN, encoded by Potri.003G212700 or Potri.001G013500 or Potri.T014016 or Potri.016G046701.

Genes: Potri.011G079700, Potri.004G131500, Potri.018G072700, Potri.006G157200, Potri.002G245600, Potri.006G155800, Potri.003G212700, Potri.001G013500, Potri.T014016, Potri.016G046701

Subsystem: cis-vaccenate biosynthesis